# De Novo Triacylglycerol Biosynthesis TG(18:2(9Z,12Z)/18:3(6Z,9Z,12Z)/20:4(5Z,8Z,11Z,14Z)) (SMP0075409, PW076425)

Organism: Bos taurus
Category: Metabolic

## Summary
A triglyceride (TG, triacylglycerol, TAG, or triacylglyceride) is an ester derived from glycerol and three fatty acids. Triglycerides are the main constituents of body fat in humans and other animals, as well as vegetable fat. They are also present in the blood to enable the bidirectional transference of adipose fat and blood glucose from the liver, and are a major component of human skin oils (Wikipedia). De novo biosynthesis of triglycerides is also known as the phosphatidic acid pathway, and it is mainly associated with the liver and adipose tissue. All membrane-localized enzymes are coloured dark green in the image. First, dihydroxyacetone phosphate (or glycerone phosphate) from glycolysis is used by the cytosolic enzyme glycerol-3-phosphate dehydrogenase [NAD(+)] to synthesize sn-glycerol 3-phosphate. Second, the mitochondrial outer membrane enzyme glycerol-3-phosphate acyltransferase esterifies an acyl-group to the sn-1 position of sn-glycerol 3-phosphate to form 1-acyl-sn-glycerol 3-phosphate (lysophosphatidic acid or LPA). The next three steps are localized to the endoplasmic reticulum membrane. The enzyme 1-acyl-sn-glycerol-3-phosphate acyltransferase converts LPA into phosphatidic acid (1,2-diacyl-sn-glycerol 3-phosphate) by esterifying an acyl-group to the sn-2 position of the glycerol backbone. Next, magnesium-dependent phosphatidate phosphatase catalyzes the conversion of phosphatidic acid into diacylglycerol. Last, the enzyme diacylglycerol O-acyltransferase synthesizes triacylglycerol from diacylglycerol and a fatty acyl-CoA.

## Reactions
1. NADH + Dihydroxyacetone phosphate + Hydrogen Ion => NAD + Glycerol 3-phosphate; enzyme: Glycerol-3-phosphate dehydrogenase [NAD(+)], cytoplasmic (GPD1)
2. Linoleoyl-CoA + Glycerol 3-phosphate => Coenzyme A + LPA(18:2(9Z,12Z)/0:0); enzyme: Dihydroxyacetone phosphate acyltransferase (GNPAT)
3. Transport: LPA(18:2(9Z,12Z)/0:0) [Mitochondrial Outer Membrane] => LPA(18:2(9Z,12Z)/0:0) [Endoplasmic Reticulum Membrane]
4. LPA(18:2(9Z,12Z)/0:0) + gamma-Linolenoyl-CoA => Coenzyme A + PA(18:2(9Z,12Z)/18:3(6Z,9Z,12Z)); enzyme: 1-acyl-sn-glycerol-3-phosphate acyltransferase alpha (AGPAT1)
5. PA(18:2(9Z,12Z)/18:3(6Z,9Z,12Z)) + Water => DG(18:2(9Z,12Z)/18:3(6Z,9Z,12Z)/0:0) + Phosphate; enzyme: Lipin 1 (LPIN1)
6. DG(18:2(9Z,12Z)/18:3(6Z,9Z,12Z)/0:0) + Arachidonyl-CoA => Coenzyme A + TG(18:2(9Z,12Z)/18:3(6Z,9Z,12Z)/20:4(5Z,8Z,11Z,14Z)); enzyme: Diacylglycerol O-acyltransferase 1 (DGAT1)

## Linked pathways
Glycolysis via Dihydroxyacetone phosphate

## Proteins
Glycerol-3-phosphate dehydrogenase [NAD(+)], cytoplasmic (GPD1, Q5EA88); Dihydroxyacetone phosphate acyltransferase (GNPAT, A4IF87); Lipin 1 (LPIN1, E1BPE8); Diacylglycerol O-acyltransferase 1 (DGAT1, Q8MK44); 1-acyl-sn-glycerol-3-phosphate acyltransferase alpha (AGPAT1, Q95JH2)

## Metabolites
Arachidonyl-CoA; Coenzyme A; DG(18:2(9Z,12Z)/18:3(6Z,9Z,12Z)/0:0); Dihydroxyacetone phosphate; Glycerol 3-phosphate; Hydrogen Ion; LPA(18:2(9Z,12Z)/0:0); Linoleoyl-CoA; NAD; NADH; PA(18:2(9Z,12Z)/18:3(6Z,9Z,12Z)); Phosphate; TG(18:2(9Z,12Z)/18:3(6Z,9Z,12Z)/20:4(5Z,8Z,11Z,14Z)); Water; gamma-Linolenoyl-CoA